One subsystem of Path2Models BMID000000141172, a genome-scale metabolic model of Bacillus cereus (strain AH187): 19 reactions and 27 genes.
The model assigns no subsystems; reactions are grouped by the KEGG pathway of their KEGG reaction, so a group may be only a fragment of its pathway. Arrows are two-way because the pipeline did not curate directions.

1. Phenylpyruvate:oxygen oxidoreductase (hydroxylating,decarboxylating), EC 1.13.11.27
   CO(2) + (2-hydroxyphenyl)acetate <-> keto-phenylpyruvate + dioxygen  (intracellular)
   Genes: BCAH187_A0274 or MetaCyc_GHXM_263_MONOMER

2. Phenethylamine:oxygen oxidoreductase (deaminating), EC 1.4.3.21, 1.4.3.22, 1.4.3.4, 1.4.3.6
   H2O + dioxygen + phenylethylamine <-> NH4(+) + hydrogen peroxide + phenylacetaldehyde  (intracellular)
   Genes: BCAH187_A2029 or BCAH187_A2131

3. D-phenylalanine:acceptor oxidoreductase (deaminating), EC 1.4.99.1
   H2O + D-phenylalanine zwitterion + an oxidized electron acceptor <-> NH4(+) + keto-phenylpyruvate + AH2  (intracellular)
   Genes: BCAH187_A2777

4. 2-phenylacetamide amidohydrolase, EC 3.5.1.4
   H(+) + H2O + 2-phenylacetamide <-> H(+) + NH4(+) + phenylacetate  (intracellular)
   Genes: BCAH187_A2026 or BCAH187_A2171 or BCAH187_A2654

5. L-phenylalanine:NAD+ oxidoreductase (deaminating), EC 1.4.1.20, 1.4.1.9
   H2O + NAD(+) + L-phenylalanine <-> H(+) + NADH(2-) + NH4(+) + keto-phenylpyruvate  (intracellular)
   Genes: BCAH187_A1681 or BCAH187_A1712 or BCAH187_A3002

6. (S)-3-hydroxyacyl-CoA:NAD+ oxidoreductase, EC 1.1.1.157, 1.1.1.35
   H(+) + NADH(2-) + 3-oxoadipyl-CoA(5-) <-> 3-hydroxyadipyl-CoA + NAD(+)  (intracellular)
   Genes: BCAH187_A5521 or MetaCyc_GHXM_5082_MONOMER or MetaCyc_GHXM_5445_MONOMER

7. acetaldehyde:NAD+ oxidoreductase (CoA-acetylating), EC 1.2.1.10
   H(+) + NADH(2-) + acetyl-CoA(4-) <-> CoA + acetaldehyde + NAD(+)  (intracellular)
   Genes: BCAH187_A4504 or MetaCyc_GHXM_2351_MONOMER

8. Phenylethylalcohol:NAD+ oxidoreductase, EC 1.1.1.1, 1.1.1.90
   H(+) + NADH(2-) + phenylacetaldehyde <-> 2-phenylethanol + NAD(+)  (intracellular)
   Genes: MetaCyc_GHXM_4437_MONOMER or MetaCyc_GHXM_2287_MONOMER or MetaCyc_GHXM_2331_MONOMER or MetaCyc_GHXM_3362_MONOMER

9. L-Phenylalanine:oxygen oxidoreductase (deaminating), EC 1.4.3.2
   H2O + dioxygen + L-phenylalanine <-> NH4(+) + keto-phenylpyruvate + hydrogen peroxide  (intracellular)
   Genes: BCAH187_A1681 or BCAH187_A1712 or BCAH187_A3002

10. L-Phenylalanine:2-oxoglutarate aminotransferase, EC 2.6.1.1, 2.6.1.24, 2.6.1.42, 2.6.1.5, 2.6.1.57, 2.6.1.58, 2.6.1.60, 2.6.1.7, 2.6.1.9
   2-oxoglutarate + L-phenylalanine <-> keto-phenylpyruvate + L-glutamate  (intracellular)
   Genes: BCAH187_A1681 or BCAH187_A3002 or BCAH187_A1712 or MetaCyc_GHXM_2898_MONOMER or MetaCyc_GHXM_1670_MONOMER

11. D-Phenylalanine:2-oxoglutarate aminotransferase, EC 2.6.1.21
   2-oxoglutarate + D-phenylalanine zwitterion <-> keto-phenylpyruvate + D-glutamate  (intracellular)
   Genes: BCAH187_A2366 or BCAH187_A5405

12. L-phenylalanine:pyruvate aminotransferase, EC 2.6.1.58
   pyruvate + L-phenylalanine <-> keto-phenylpyruvate + L-alanine zwitterion  (intracellular)
   Genes: BCAH187_A1681 or BCAH187_A1712 or BCAH187_A3002

13. Phenylacetate:CoA ligase, EC 6.2.1.-, 6.2.1.30
   diphosphate(3-) + AMP + phenylacetyl-CoA(4-) <-> CoA + ATP + phenylacetate  (intracellular)

14. L-Phenylalanine,tetrahydrobiopterin:oxygen oxidoreductase (4-hydroxylating), EC 1.14.16.1
   5,6,7,8-tetrahydrobiopterin + dioxygen + L-phenylalanine <-> H2O + D-erythro-7,8-dihydrobiopterin + L-tyrosine zwitterion  (intracellular)
   Genes: BCAH187_A4489

15. phenylacetyl-CoA:oxygen oxidoreductase (1,2-epoxidizing), EC 1.14.13.149
   H2O + 2-(1,2-epoxy-1,2-dihydrophenyl)acetyl-CoA + NADP(+) <-> H(+) + dioxygen + phenylacetyl-CoA(4-) + NADPH  (intracellular)

16. Succinyl-CoA:acetyl-CoA C-acyltransferase, EC 2.3.1.-, 2.3.1.16, 2.3.1.174
   CoA + 3-oxoadipyl-CoA(5-) <-> acetyl-CoA(4-) + succinyl-CoA(5-)  (intracellular)
   Genes: BCAH187_A5155

17. 2-oxepin-2(3H)-ylideneacetyl-CoA hydrolyase, EC 3.7.1.16
   H2O + oxepin-CoA <-> 3-oxo-5,6-dehydrosuberyl-CoA semialdehyde  (intracellular)

18. 3-oxo-5,6-dehydrosuberyl-CoA semialdehyde:NADP+ oxidoreductase, EC 1.17.1.7
   H2O + 3-oxo-5,6-dehydrosuberyl-CoA semialdehyde + NADP(+) <-> 2 H(+) + 3-oxo-5,6-dehydrosuberyl-CoA + NADPH  (intracellular)

19. 2-(1,2-epoxy-1,2-dihydrophenyl)acetyl-CoA isomerase, EC 5.3.3.18
   oxepin-CoA <-> 2-(1,2-epoxy-1,2-dihydrophenyl)acetyl-CoA  (intracellular)
   Genes: MetaCyc_GHXM_2559_MONOMER

Subsystem: Phenylalanine metabolism